Pentose and glucuronate interconversions in Salinispora tropica CNB-440
Subsystem of KBase model GCF_000016425.1, a genome-scale metabolic model of Salinispora tropica CNB-440. It holds 3 reactions and 3 genes.
The model file names no subsystems; reactions are grouped by the subsystem or pathway that their identifiers have in BiGG, VMH, KEGG or MetaCyc, so a group may be only a fragment of its pathway.

reaction | equation | compartment | EC | gene rule | PMID
D-xylose aldose-ketose-isomerase | Xylose ⇌ D-Lyxulose | cytosol | 5.3.1.5 | xylA [STROP_RS18055] | -
ATP:D-xylulose 5-phosphotransferase | ATP + D-Lyxulose ⇌ ADP + H+ + D-Xylulose5-phosphate | cytosol | 2.7.1.17 | xylB [STROP_RS18050] | -
UTP:alpha-D-glucose-1-phosphate uridylyltransferase | UTP + Glucose-1-phosphate ⇌ PPi + UDP-glucose | cytosol | 2.7.7.9 | STROP_RS03765 | -

Genes: xylB, xylA, STROP_RS03765